adenine and adenosine salvage V in an organism or community that the file does not name
Subsystem of output_orthofinder_from_UTI89 (PaulineGHG/aucomana), a genome-scale metabolic model of an organism or community that the file does not name. It holds 3 reactions and 3 genes.

1. adenosine deaminase (ADENODEAMIN-RXN)
   adenosine + H+ + H2O → inosine + ammonium  (cytosol)
   Genes: SF1648

2. inosine-guanosine kinase (INOSINEKIN-RXN)
   inosine + ATP → H+ + IMP + ADP  (cytosol)
   Genes: SF0422

3. purine nucleoside phosphorylase (ADENPHOSPHOR-RXN)
   adenosine + phosphate ⇌ adenine + α-D-ribose-1-phosphate  (cytosol)
   Genes: SF4416

Genes: SF1648, SF4416, SF0422